# Propanoate metabolism - Hydrogenophaga sp. SL48
KEGG pathway hyx00640
Organism: Hydrogenophaga sp. SL48 (Prokaryotes > Bacteria > Betaproteobacteria > Hydrogenophaga)
Derived from the reference map by orthology, which does not show that the pathway is active here.
Only part of this genome's gene assignments is listed here.
Class: Metabolism > Carbohydrate metabolism

[Reactions]
* (R)-Methylmalonyl-CoA <=> Succinyl-CoA (R00833, EC 5.4.99.2). Catalysed by methylmalonyl-CoA mutase: scpA (IM738_06515).
* (Z)-But-2-ene-1,2,3-tricarboxylate <=> (2S,3R)-3-Hydroxybutane-1,2,3-tricarboxylate. (2S,3R)-3-Hydroxybutane-1,2,3-tricarboxylate <=> (Z)-But-2-ene-1,2,3-tricarboxylate + H2O (R04425, EC 4.2.1.99). Catalysed by aconitate hydratase 2 / 2-methylisocitrate dehydratase: acnB (IM738_02630).
* (2S,3R)-3-Hydroxybutane-1,2,3-tricarboxylate <=> Succinate. (2S,3R)-3-Hydroxybutane-1,2,3-tricarboxylate <=> Pyruvate + Succinate (R00409, EC 4.1.3.30). Catalysed by isocitrate/methylisocitrate lyase: aceA (IM738_06315).
* Enzyme N6-(dihydrolipoyl)lysine => Enzyme N6-(lipoyl)lysine. Enzyme N6-(dihydrolipoyl)lysine + NAD+ <=> Enzyme N6-(lipoyl)lysine + NADH + H+ (R07618, EC 1.8.1.4). Catalysed by dihydrolipoyl dehydrogenase: lpdA (IM738_09485), lpdA (IM738_09610).
* beta-Alanine <=> 3-Oxopropanoate. beta-Alanine + 2-Oxoglutarate <=> 3-Oxopropanoate + L-Glutamate (R00908, EC 2.6.1.19). Catalysed by 4-aminobutyrate aminotransferase: gabT (IM738_21575).
* Acetyl-CoA => Malonyl-CoA. ATP + Acetyl-CoA + HCO3- <=> ADP + Orthophosphate + Malonyl-CoA (R00742, EC 6.4.1.2). Catalysed by acetyl-CoA carboxylase, biotin carboxylase subunit: accC (IM738_17730).
* Succinate <=> Succinyl-CoA. ATP + Succinate + CoA <=> ADP + Orthophosphate + Succinyl-CoA (R00405, EC 6.2.1.5). Catalysed by succinyl-CoA synthetase beta subunit: sucC (IM738_20275).
